AGORA2 Enterococcus faecium E1613: Glycine, serine, alanine, and threonine metabolism
Organism: Enterococcus faecium E1613
8 reactions and 8 genes.

1. aspartate-semialdehyde dehydrogenase (ASAD), EC 1.2.1.11
   L-Aspartate 4-semialdehyde + NADP+ + phosphate ⇌ 4-Phospho-L-aspartate + H+ + NADPH  (cytosol)
   Genes: 1138903.3.14_2.peg

2. aspartate kinase (ASPK), EC 2.7.2.4
   L-aspartate + ATP ⇌ 4-Phospho-L-aspartate + ADP  (cytosol)
   Genes: 1138903.3.15.peg

3. glycine cleavage complex (GCCb), EC 2.1.2.10
   S-Aminomethyldihydrolipoylprotein + 5,6,7,8-Tetrahydrofolate → Dihydrolipolprotein + 5,10-Methylenetetrahydrofolate + Ammonium  (cytosol)
   Genes: unknown gene and OII_RS06950

4. glycine-cleavage complex (GCCc), EC 1.8.1.4
   Dihydrolipolprotein + NAD+ → H+ + Lipoylprotein + NADH  (cytosol)
   Genes: (unknown gene and OII_RS06950) or (OII_RS06950 and unknown genes

5. Glycine Hydroxymethyltransferase, Reversible (GHMT2r), EC 2.1.2.1
   L-serine + 5,6,7,8-Tetrahydrofolate ⇌ Glycine + H2O + 5,10-Methylenetetrahydrofolate  (cytosol)
   Genes: 1138903.3.2353.peg

6. glycine C-acetyltransferase (GLYAT), EC 2.3.1.29
   Acetyl-CoA + Glycine ⇌ L-2-amino-3-oxobutanoic acid + CoA  (cytosol)
   Genes: 1138903.3.815_4.peg

7. 3-Phospho-D-glycerateNAD+ 2-oxidoreductase (PGCDr), EC 1.1.1.95
   3-Phospho-D-glycerate + NAD+ ⇌ 3-phosphonatooxypyruvate(3-) + H+ + NADH  (cytosol)
   Genes: 1138903.3.2393.peg or 1138903.3.404.peg

8. L-threonine dehydrogenase (THRD), EC 1.1.1.103
   NAD+ + L-threonine → L-2-amino-3-oxobutanoic acid + H+ + NADH  (cytosol)
   Genes: 1138903.3.816.peg

Genes: 1138903.3.14_2.peg, 1138903.3.15.peg, OII_RS06950, 1138903.3.2353.peg, 1138903.3.815_4.peg, 1138903.3.2393.peg, 1138903.3.404.peg, 1138903.3.816.peg